Pathway: Taurine and hypotaurine metabolism - Cyanobacterium endosymbiont of Epithemia turgida
KEGG pathway ceo00430
Organism: Cyanobacterium endosymbiont of Epithemia turgida (Prokaryotes > Bacteria > Cyanobacteriota > unclassified Cyanobacteria)
Projected from a reference pathway through KEGG orthologs, so not all of it need apply to this organism.
Class: Metabolism > Metabolism of other amino acids

Reactions:
  Acetyl phosphate <=> Acetate. ATP + Acetate <=> ADP + Acetyl phosphate (R00315, EC 2.7.2.1). Catalysed by acetate kinase: ackA (ETSB_0928).
  L-Alanine <=> Pyruvate. L-Alanine + NAD+ + H2O <=> Pyruvate + Ammonia + NADH + H+ (R00396, EC 1.4.1.1). Catalysed by alanine dehydrogenase: ald (ETSB_0353).
